One subsystem of Klebsiella_aerogenes_MODEL (pavan-kumar-s/community_modelling), a genome-scale metabolic model of Klebsiella aerogenes: 7 reactions and 7 genes.
The model file names no subsystems; reactions are grouped by the subsystem or pathway that their identifiers have in BiGG, VMH, KEGG or MetaCyc, so a group may be only a fragment of its pathway.

- ATP + D-Glucose <-> ADP + H+ + D-glucose-6-phosphate in the cytosol. ATP:D-glucose 6-phosphotransferase (EC 2.7.1.2, 2.7.1.1), encoded by Klebsiella_aerogenes.CDS.11.
- Glucose-1-phosphate + TTP -> PPi + dTDPglucose in the cytosol. dTTP:alpha-D-glucose-1-phosphate thymidylyltransferase (EC 2.7.7.24), encoded by Klebsiella_aerogenes.CDS.4660.
- dTDPglucose -> H2O + dTDP-4-oxo-6-deoxy-D-glucose in the cytosol. dTDPglucose 4,6-hydro-lyase (EC 4.2.1.46), encoded by Klebsiella_aerogenes.CDS.4659.
- dTDP-4-oxo-6-deoxy-D-glucose -> dTDP-4-oxo-L-rhamnose in the cytosol. dTDP-4-dehydro-6-deoxy-D-glucose 3,5-epimerase (EC 5.1.3.13), no gene assigned.
- dTDP-4-oxo-L-rhamnose + NADPH + H+ -> dTDP-rhamnose + NADP in the cytosol. dTDP-6-deoxy-L-mannose:NADP+ 4-oxidoreductase (EC 1.1.1.133), no gene assigned.
- H2O + Inositol 3-phosphate -> Phosphate + L-Inositol in the cytosol. 1D-myo-Inositol 3-phosphate phosphohydrolase (EC 3.1.3.25), encoded by Klebsiella_aerogenes.CDS.1838 and Klebsiella_aerogenes.CDS.4312.
- NAD + L-Inositol <-> NADH + H+ + 2-Inosose in the cytosol. myo-Inositol:NAD+ 2-oxidoreductase (EC 1.1.1.18), encoded by Klebsiella_aerogenes.CDS.296 or Klebsiella_aerogenes.CDS.3390 or Klebsiella_aerogenes.CDS.296.

Subsystem: Streptomycin biosynthesis